Cysteine Metabolism in Peptoniphilus duerdenii ATCC BAA 1640
Subsystem of EMBL GEMs Peptoniphilus duerdenii ATCC BAA 1640, a genome-scale metabolic model of Peptoniphilus duerdenii ATCC BAA 1640. It holds 4 reactions and 5 genes.
The model file names no subsystems; reactions are grouped by the subsystem or pathway that their identifiers have in BiGG, VMH, KEGG or MetaCyc, so a group may be only a fragment of its pathway.

1. Alanyl aminopeptidase (cys-gly), EC 3.4.13.18
   Cys-Gly + H2O → L-Cysteine + Glycine  (cytosol)
   Genes: WP_008901766.1 or WP_008902330.1 or WP_008902633.1

2. Cysteine Desulfhydrase, EC 4.4.1.8
   L-Cysteine + H2O → Hydrogen sulfide + Ammonium + Pyruvate  (cytosol)
   Genes: WP_008902476.1

3. Cysteine desulfurase
   L-Cysteine → L-Alanine + Sulfur  (cytosol)
   Genes: WP_008902330.1

4. Sulfate adenyltransferase, EC 2.7.7.4
   ATP + GTP + H2O + Sulfate → Adenosine 5'-phosphosulfate + GDP + Phosphate + Diphosphate  (cytosol)
   Genes: WP_008902765.1

Genes: WP_008901766.1, WP_008902330.1, WP_008902633.1, WP_008902476.1, WP_008902765.1